Organism: Homo sapiens

## Associated metabolites
PC(24:0/18:1(12Z)-2OH(9,10)); PC(24:0/18:1(12Z)-O(9S,10R)); PC(24:0/18:1(9Z)-O(12,13)); PC(24:0/18:2(10E,12Z)+=O(9)); PC(24:0/18:2(9Z,11E)+=O(13)); PC(24:0/18:3(10,12,15)-OH(9)); PC(24:0/18:3(9,11,15)-OH(13)); PC(24:0/20:3(5Z,11Z,14Z)-O(8,9)); PC(24:0/20:3(5Z,8Z,11Z)-O(14R,15S)); PC(24:0/20:3(5Z,8Z,14Z)-O(11S,12R)); PC(24:0/20:3(6,8,11)-OH(5)); PC(24:0/20:3(8Z,11Z,14Z)-2OH(5,6)); PC(24:0/20:3(8Z,11Z,14Z)-O(5,6)); PC(24:0/20:4(5E,8Z,12Z,14Z)-OH(11R)); PC(24:0/20:4(5Z,7E,11Z,14Z)-OH(9)); PC(24:0/20:4(5Z,8Z,10E,14Z)-OH(12S)); PC(24:0/20:4(5Z,8Z,11Z,13E)+=O(15)); PC(24:0/20:4(5Z,8Z,11Z,13E)-OH(15S)); PC(24:0/20:4(5Z,8Z,11Z,14Z)-OH(16R)); PC(24:0/20:4(5Z,8Z,11Z,14Z)-OH(17)); PC(24:0/20:4(5Z,8Z,11Z,14Z)-OH(18R)); PC(24:0/20:4(5Z,8Z,11Z,14Z)-OH(19S)); PC(24:0/20:4(5Z,8Z,11Z,14Z)-OH(20)); PC(24:0/20:4(6E,8Z,11Z,13E)-2OH(5S,15S)); PC(24:0/20:4(6E,8Z,11Z,14Z)+=O(5)); PC(24:0/20:4(6E,8Z,11Z,14Z)-OH(5S)); PC(24:0/20:4(6Z,8E,10E,14Z)-2OH(5S,12R)); PC(24:0/20:4(7E,9E,11Z,13E)-3OH(5S,6R,15S)); PC(24:0/20:4(8Z,11Z,14Z,17Z)-2OH(5S,6R)); PC(24:0/20:5(5Z,8Z,10E,14Z,17Z)-OH(12)); PC(24:0/20:5(5Z,8Z,11Z,14Z,16E)-OH(18)); PC(24:0/20:5(5Z,8Z,11Z,14Z,16E)-OH(18R)); PC(24:0/20:5(6E,8Z,11Z,14Z,17Z)-OH(5)); PC(24:0/20:5(7Z,9Z,11E,13E,17Z)-3OH(5,6,15)); PC(24:0/22:5(4Z,7Z,10Z,13Z,19Z)-O(16,17)); PC(24:0/22:6(4Z,7Z,10Z,12E,16Z,19Z)-OH(14)); PC(24:0/22:6(4Z,7Z,10Z,13E,15E,19Z)-OH(17)); PC(24:0/22:6(4Z,7Z,11E,13Z,15E,19Z)-2OH(10S,17)); PC(24:0/22:6(4Z,8Z,10Z,13Z,16Z,19Z)-OH(7)); PC(24:0/22:6(5Z,7Z,10Z,13Z,16Z,19Z)-OH(4)); PC(24:0/22:6(5Z,8E,10Z,13Z,15E,19Z)-2OH(7S, 17S)); PC(24:0/5-iso PGF2VI); PC(24:0/6 keto-PGF1alpha); PC(24:0/LTE4); PC(24:0/PGD1); PC(24:0/PGD2); PC(24:0/PGE1); PC(24:0/PGE2); PC(24:0/PGF1alpha); PC(24:0/PGF2alpha); PC(24:0/PGJ2); PC(24:0/TXB2); PC(24:1(15Z)/18:1(12Z)-2OH(9,10)); PC(24:1(15Z)/18:1(12Z)-O(9S,10R)); PC(24:1(15Z)/18:1(9Z)-O(12,13)); PC(24:1(15Z)/18:2(10E,12Z)+=O(9)); PC(24:1(15Z)/18:2(9Z,11E)+=O(13)); PC(24:1(15Z)/18:3(10,12,15)-OH(9)); PC(24:1(15Z)/18:3(9,11,15)-OH(13)); PC(24:1(15Z)/20:3(5Z,11Z,14Z)-O(8,9)); PC(24:1(15Z)/20:3(5Z,8Z,11Z)-O(14R,15S)); PC(24:1(15Z)/20:3(5Z,8Z,14Z)-O(11S,12R)); PC(24:1(15Z)/20:3(6,8,11)-OH(5)); PC(24:1(15Z)/20:3(8Z,11Z,14Z)-2OH(5,6)); PC(24:1(15Z)/20:3(8Z,11Z,14Z)-O(5,6)); PC(24:1(15Z)/20:4(5E,8Z,12Z,14Z)-OH(11R)); PC(24:1(15Z)/20:4(5Z,7E,11Z,14Z)-OH(9)); PC(24:1(15Z)/20:4(5Z,8Z,10E,14Z)-OH(12S)); PC(24:1(15Z)/20:4(5Z,8Z,11Z,13E)+=O(15)); PC(24:1(15Z)/20:4(5Z,8Z,11Z,13E)-OH(15S)); PC(24:1(15Z)/20:4(5Z,8Z,11Z,14Z)-OH(16R)); PC(24:1(15Z)/20:4(5Z,8Z,11Z,14Z)-OH(17)); PC(24:1(15Z)/20:4(5Z,8Z,11Z,14Z)-OH(18R)); PC(24:1(15Z)/20:4(5Z,8Z,11Z,14Z)-OH(19S)); PC(24:1(15Z)/20:4(5Z,8Z,11Z,14Z)-OH(20)); PC(24:1(15Z)/20:4(6E,8Z,11Z,13E)-2OH(5S,15S)); PC(24:1(15Z)/20:4(6E,8Z,11Z,14Z)+=O(5)); PC(24:1(15Z)/20:4(6E,8Z,11Z,14Z)-OH(5S)); PC(24:1(15Z)/20:4(6Z,8E,10E,14Z)-2OH(5S,12R)); PC(24:1(15Z)/20:4(7E,9E,11Z,13E)-3OH(5S,6R,15S)); PC(24:1(15Z)/20:4(8Z,11Z,14Z,17Z)-2OH(5S,6R)); PC(24:1(15Z)/20:5(5Z,8Z,10E,14Z,17Z)-OH(12)); PC(24:1(15Z)/20:5(5Z,8Z,11Z,14Z,16E)-OH(18)); PC(24:1(15Z)/20:5(5Z,8Z,11Z,14Z,16E)-OH(18R)); PC(24:1(15Z)/20:5(6E,8Z,11Z,14Z,17Z)-OH(5)); PC(24:1(15Z)/20:5(7Z,9Z,11E,13E,17Z)-3OH(5,6,15)); PC(24:1(15Z)/22:5(4Z,7Z,10Z,13Z,19Z)-O(16,17)); PC(24:1(15Z)/22:6(4Z,7Z,10Z,12E,16Z,19Z)-OH(14)); PC(24:1(15Z)/22:6(4Z,7Z,10Z,13E,15E,19Z)-OH(17)); PC(24:1(15Z)/22:6(4Z,7Z,11E,13Z,15E,19Z)-2OH(10S,17)); PC(24:1(15Z)/22:6(4Z,8Z,10Z,13Z,16Z,19Z)-OH(7)); PC(24:1(15Z)/22:6(5Z,7Z,10Z,13Z,16Z,19Z)-OH(4)); PC(24:1(15Z)/22:6(5Z,8E,10Z,13Z,15E,19Z)-2OH(7S, 17S)); PC(24:1(15Z)/5-iso PGF2VI); PC(24:1(15Z)/6 keto-PGF1alpha); PC(24:1(15Z)/LTE4); PC(24:1(15Z)/PGD1); PC(24:1(15Z)/PGD2); PC(24:1(15Z)/PGE1); PC(24:1(15Z)/PGE2); PC(24:1(15Z)/PGF1alpha); PC(24:1(15Z)/PGF2alpha); PC(24:1(15Z)/PGJ2); PC(24:1(15Z)/TXB2); PC(2:0/18:1(12Z)-2OH(9,10)); PC(2:0/18:1(12Z)-O(9S,10R)); PC(2:0/18:1(9Z)-O(12,13)); PC(2:0/18:2(10E,12Z)+=O(9)); PC(2:0/18:2(9Z,11E)+=O(13)); PC(2:0/18:3(10,12,15)-OH(9)); PC(2:0/18:3(9,11,15)-OH(13)); PC(2:0/20:3(5Z,11Z,14Z)-O(8,9)); PC(2:0/20:3(5Z,8Z,11Z)-O(14R,15S)); PC(2:0/20:3(5Z,8Z,14Z)-O(11S,12R)); PC(2:0/20:3(6,8,11)-OH(5)); PC(2:0/20:3(8Z,11Z,14Z)-2OH(5,6)); PC(2:0/20:3(8Z,11Z,14Z)-O(5,6)); PC(2:0/20:4(5E,8Z,12Z,14Z)-OH(11R)); PC(2:0/20:4(5Z,7E,11Z,14Z)-OH(9)); PC(2:0/20:4(5Z,8Z,10E,14Z)-OH(12S)); PC(2:0/20:4(5Z,8Z,11Z,13E)+=O(15)); PC(2:0/20:4(5Z,8Z,11Z,13E)-OH(15S)); PC(2:0/20:4(5Z,8Z,11Z,14Z)-OH(16R)); PC(2:0/20:4(5Z,8Z,11Z,14Z)-OH(17)); PC(2:0/20:4(5Z,8Z,11Z,14Z)-OH(18R)); PC(2:0/20:4(5Z,8Z,11Z,14Z)-OH(19S)); PC(2:0/20:4(5Z,8Z,11Z,14Z)-OH(20)); PC(2:0/20:4(6E,8Z,11Z,13E)-2OH(5S,15S)); PC(2:0/20:4(6E,8Z,11Z,14Z)+=O(5)); PC(2:0/20:4(6E,8Z,11Z,14Z)-OH(5S)); PC(2:0/20:4(6Z,8E,10E,14Z)-2OH(5S,12R)); PC(2:0/20:4(7E,9E,11Z,13E)-3OH(5S,6R,15S)); PC(2:0/20:4(8Z,11Z,14Z,17Z)-2OH(5S,6R)); PC(2:0/20:5(5Z,8Z,10E,14Z,17Z)-OH(12)); PC(2:0/20:5(5Z,8Z,11Z,14Z,16E)-OH(18)); PC(2:0/20:5(5Z,8Z,11Z,14Z,16E)-OH(18R)); PC(2:0/20:5(6E,8Z,11Z,14Z,17Z)-OH(5)); PC(2:0/20:5(7Z,9Z,11E,13E,17Z)-3OH(5,6,15)); PC(2:0/22:5(4Z,7Z,10Z,13Z,19Z)-O(16,17)); PC(2:0/22:6(4Z,7Z,10Z,12E,16Z,19Z)-OH(14)); PC(2:0/22:6(4Z,7Z,10Z,13E,15E,19Z)-OH(17)); PC(2:0/22:6(4Z,7Z,11E,13Z,15E,19Z)-2OH(10S,17)); PC(2:0/22:6(4Z,8Z,10Z,13Z,16Z,19Z)-OH(7)); PC(2:0/22:6(5Z,7Z,10Z,13Z,16Z,19Z)-OH(4)); PC(2:0/22:6(5Z,8E,10Z,13Z,15E,19Z)-2OH(7S, 17S)); PC(2:0/5-iso PGF2VI); PC(2:0/6 keto-PGF1alpha); PC(2:0/LTE4); PC(2:0/PGD1); PC(2:0/PGD2); PC(2:0/PGE1); PC(2:0/PGE2); PC(2:0/PGF1alpha); PC(2:0/PGF2alpha); PC(2:0/PGJ2); PC(2:0/TXB2); PC(5-iso PGF2VI/14:0); PC(5-iso PGF2VI/14:1(9Z)); PC(5-iso PGF2VI/15:0); PC(5-iso PGF2VI/16:0); PC(5-iso PGF2VI/16:1(9Z)); PC(5-iso PGF2VI/17:0); PC(5-iso PGF2VI/18:0); PC(5-iso PGF2VI/18:1(11Z)); PC(5-iso PGF2VI/18:1(9Z)); PC(5-iso PGF2VI/18:2(9Z,12Z)); PC(5-iso PGF2VI/18:3(6Z,9Z,12Z)); PC(5-iso PGF2VI/18:3(9Z,12Z,15Z)); PC(5-iso PGF2VI/18:4(6Z,9Z,12Z,15Z)); PC(5-iso PGF2VI/20:0); PC(5-iso PGF2VI/20:1(11Z)); PC(5-iso PGF2VI/20:2(11Z,14Z)); PC(5-iso PGF2VI/20:3(5Z,8Z,11Z)); PC(5-iso PGF2VI/20:3(8Z,11Z,14Z)); PC(5-iso PGF2VI/20:4(5Z,8Z,11Z,14Z)); PC(5-iso PGF2VI/20:4(8Z,11Z,14Z,17Z)); PC(5-iso PGF2VI/20:5(5Z,8Z,11Z,14Z,17Z)); PC(5-iso PGF2VI/22:0); PC(5-iso PGF2VI/22:1(13Z)); PC(5-iso PGF2VI/22:2(13Z,16Z)); PC(5-iso PGF2VI/22:3(10Z,13Z,16Z)); PC(5-iso PGF2VI/22:4(7Z,10Z,13Z,16Z)); PC(5-iso PGF2VI/22:5(4Z,7Z,10Z,13Z,16Z)); PC(5-iso PGF2VI/22:5(7Z,10Z,13Z,16Z,19Z)); PC(5-iso PGF2VI/22:6(4Z,7Z,10Z,13Z,16Z,19Z)); PC(5-iso PGF2VI/24:0); PC(5-iso PGF2VI/24:1(15Z)); PC(5-iso PGF2VI/2:0); PC(5-iso PGF2VI/DiMe(11,3)); PC(5-iso PGF2VI/DiMe(11,5)); PC(5-iso PGF2VI/DiMe(13,5)); PC(5-iso PGF2VI/DiMe(9,3)); PC(5-iso PGF2VI/DiMe(9,5)); PC(5-iso PGF2VI/P-16:0); PC(5-iso PGF2VI/P-18:0); PC(5-iso PGF2VI/P-18:1(11Z)); PC(5-iso PGF2VI/P-18:1(9Z)); PC(6 keto-PGF1alpha/14:0); PC(6 keto-PGF1alpha/14:1(9Z)); PC(6 keto-PGF1alpha/15:0); PC(6 keto-PGF1alpha/16:0); PC(6 keto-PGF1alpha/16:1(9Z)); PC(6 keto-PGF1alpha/17:0); PC(6 keto-PGF1alpha/18:0); PC(6 keto-PGF1alpha/18:1(11Z)); PC(6 keto-PGF1alpha/18:1(9Z)); PC(6 keto-PGF1alpha/18:2(9Z,12Z)); PC(6 keto-PGF1alpha/18:3(6Z,9Z,12Z)); PC(6 keto-PGF1alpha/18:3(9Z,12Z,15Z)); PC(6 keto-PGF1alpha/18:4(6Z,9Z,12Z,15Z)); PC(6 keto-PGF1alpha/20:0); PC(6 keto-PGF1alpha/20:1(11Z)); PC(6 keto-PGF1alpha/20:2(11Z,14Z)); PC(6 keto-PGF1alpha/20:3(5Z,8Z,11Z)); PC(6 keto-PGF1alpha/20:3(8Z,11Z,14Z)); PC(6 keto-PGF1alpha/20:4(5Z,8Z,11Z,14Z)); PC(6 keto-PGF1alpha/20:4(8Z,11Z,14Z,17Z)); PC(6 keto-PGF1alpha/20:5(5Z,8Z,11Z,14Z,17Z)); PC(6 keto-PGF1alpha/22:0); PC(6 keto-PGF1alpha/22:1(13Z)); PC(6 keto-PGF1alpha/22:2(13Z,16Z)); PC(6 keto-PGF1alpha/22:3(10Z,13Z,16Z)); PC(6 keto-PGF1alpha/22:4(7Z,10Z,13Z,16Z)); PC(6 keto-PGF1alpha/22:5(4Z,7Z,10Z,13Z,16Z)); PC(6 keto-PGF1alpha/22:5(7Z,10Z,13Z,16Z,19Z)); PC(6 keto-PGF1alpha/22:6(4Z,7Z,10Z,13Z,16Z,19Z)); PC(6 keto-PGF1alpha/24:0); PC(6 keto-PGF1alpha/24:1(15Z)); PC(6 keto-PGF1alpha/2:0); PC(6 keto-PGF1alpha/DiMe(11,3)); PC(6 keto-PGF1alpha/DiMe(11,5)); PC(6 keto-PGF1alpha/DiMe(13,5)); PC(6 keto-PGF1alpha/DiMe(9,3)); PC(6 keto-PGF1alpha/DiMe(9,5)); PC(6 keto-PGF1alpha/P-16:0); PC(6 keto-PGF1alpha/P-18:0); PC(6 keto-PGF1alpha/P-18:1(11Z)); PC(6 keto-PGF1alpha/P-18:1(9Z)); PC(6:2(3E,5E)/14:2(11E,13E)); PC(DiMe(11,3)/18:1(12Z)-2OH(9,10)); PC(DiMe(11,3)/18:1(12Z)-O(9S,10R)); PC(DiMe(11,3)/18:1(9Z)-O(12,13)); PC(DiMe(11,3)/18:2(10E,12Z)+=O(9)); PC(DiMe(11,3)/18:2(9Z,11E)+=O(13)); PC(DiMe(11,3)/18:3(10,12,15)-OH(9)); PC(DiMe(11,3)/18:3(9,11,15)-OH(13)); PC(DiMe(11,3)/20:3(5Z,11Z,14Z)-O(8,9)); PC(DiMe(11,3)/20:3(5Z,8Z,11Z)-O(14R,15S)); PC(DiMe(11,3)/20:3(5Z,8Z,14Z)-O(11S,12R)); PC(DiMe(11,3)/20:3(6,8,11)-OH(5)); PC(DiMe(11,3)/20:3(8Z,11Z,14Z)-2OH(5,6)); PC(DiMe(11,3)/20:3(8Z,11Z,14Z)-O(5,6)); PC(DiMe(11,3)/20:4(5E,8Z,12Z,14Z)-OH(11R)); PC(DiMe(11,3)/20:4(5Z,7E,11Z,14Z)-OH(9)); PC(DiMe(11,3)/20:4(5Z,8Z,10E,14Z)-OH(12S)); PC(DiMe(11,3)/20:4(5Z,8Z,11Z,13E)+=O(15)); PC(DiMe(11,3)/20:4(5Z,8Z,11Z,13E)-OH(15S)); PC(DiMe(11,3)/20:4(5Z,8Z,11Z,14Z)-OH(16R)); PC(DiMe(11,3)/20:4(5Z,8Z,11Z,14Z)-OH(17)); PC(DiMe(11,3)/20:4(5Z,8Z,11Z,14Z)-OH(18R)); PC(DiMe(11,3)/20:4(5Z,8Z,11Z,14Z)-OH(19S)); PC(DiMe(11,3)/20:4(5Z,8Z,11Z,14Z)-OH(20)); PC(DiMe(11,3)/20:4(6E,8Z,11Z,13E)-2OH(5S,15S)); PC(DiMe(11,3)/20:4(6E,8Z,11Z,14Z)+=O(5)); PC(DiMe(11,3)/20:4(6E,8Z,11Z,14Z)-OH(5S)); PC(DiMe(11,3)/20:4(6Z,8E,10E,14Z)-2OH(5S,12R)); PC(DiMe(11,3)/20:4(7E,9E,11Z,13E)-3OH(5S,6R,15S)); PC(DiMe(11,3)/20:4(8Z,11Z,14Z,17Z)-2OH(5S,6R)); PC(DiMe(11,3)/20:5(5Z,8Z,10E,14Z,17Z)-OH(12)); PC(DiMe(11,3)/20:5(5Z,8Z,11Z,14Z,16E)-OH(18)); PC(DiMe(11,3)/20:5(5Z,8Z,11Z,14Z,16E)-OH(18R)); PC(DiMe(11,3)/20:5(6E,8Z,11Z,14Z,17Z)-OH(5)); PC(DiMe(11,3)/20:5(7Z,9Z,11E,13E,17Z)-3OH(5,6,15)); PC(DiMe(11,3)/22:5(4Z,7Z,10Z,13Z,19Z)-O(16,17)); PC(DiMe(11,3)/22:6(4Z,7Z,10Z,12E,16Z,19Z)-OH(14)); PC(DiMe(11,3)/22:6(4Z,7Z,10Z,13E,15E,19Z)-OH(17)); PC(DiMe(11,3)/22:6(4Z,7Z,11E,13Z,15E,19Z)-2OH(10S,17)); PC(DiMe(11,3)/22:6(4Z,8Z,10Z,13Z,16Z,19Z)-OH(7)); PC(DiMe(11,3)/22:6(5Z,7Z,10Z,13Z,16Z,19Z)-OH(4)); PC(DiMe(11,3)/22:6(5Z,8E,10Z,13Z,15E,19Z)-2OH(7S, 17S)); PC(DiMe(11,3)/5-iso PGF2VI); PC(DiMe(11,3)/6 keto-PGF1alpha); PC(DiMe(11,3)/DiMe(11,3)); PC(DiMe(11,3)/DiMe(11,5)); PC(DiMe(11,3)/DiMe(13,5)); PC(DiMe(11,3)/DiMe(9,3)); PC(DiMe(11,3)/DiMe(9,5)); PC(DiMe(11,3)/LTE4); PC(DiMe(11,3)/MonoMe(11,3)); PC(DiMe(11,3)/MonoMe(11,5)); PC(DiMe(11,3)/MonoMe(13,5)); PC(DiMe(11,3)/MonoMe(9,5)); PC(DiMe(11,3)/PGD1); PC(DiMe(11,3)/PGD2); PC(DiMe(11,3)/PGE1); PC(DiMe(11,3)/PGE2); PC(DiMe(11,3)/PGF1alpha); PC(DiMe(11,3)/PGF2alpha); PC(DiMe(11,3)/PGJ2); PC(DiMe(11,3)/TXB2); PC(DiMe(11,5)/18:1(12Z)-2OH(9,10)); PC(DiMe(11,5)/18:1(12Z)-O(9S,10R)); PC(DiMe(11,5)/18:1(9Z)-O(12,13)); PC(DiMe(11,5)/18:2(10E,12Z)+=O(9)); PC(DiMe(11,5)/18:2(9Z,11E)+=O(13)); PC(DiMe(11,5)/18:3(10,12,15)-OH(9)); PC(DiMe(11,5)/18:3(9,11,15)-OH(13)); PC(DiMe(11,5)/20:3(5Z,11Z,14Z)-O(8,9)); PC(DiMe(11,5)/20:3(5Z,8Z,11Z)-O(14R,15S)); PC(DiMe(11,5)/20:3(5Z,8Z,14Z)-O(11S,12R)); PC(DiMe(11,5)/20:3(6,8,11)-OH(5)); PC(DiMe(11,5)/20:3(8Z,11Z,14Z)-2OH(5,6)); PC(DiMe(11,5)/20:3(8Z,11Z,14Z)-O(5,6)); PC(DiMe(11,5)/20:4(5E,8Z,12Z,14Z)-OH(11R)); PC(DiMe(11,5)/20:4(5Z,7E,11Z,14Z)-OH(9)); PC(DiMe(11,5)/20:4(5Z,8Z,10E,14Z)-OH(12S)); PC(DiMe(11,5)/20:4(5Z,8Z,11Z,13E)+=O(15)); PC(DiMe(11,5)/20:4(5Z,8Z,11Z,13E)-OH(15S)); PC(DiMe(11,5)/20:4(5Z,8Z,11Z,14Z)-OH(16R)); PC(DiMe(11,5)/20:4(5Z,8Z,11Z,14Z)-OH(17)); PC(DiMe(11,5)/20:4(5Z,8Z,11Z,14Z)-OH(18R)); PC(DiMe(11,5)/20:4(5Z,8Z,11Z,14Z)-OH(19S)); PC(DiMe(11,5)/20:4(5Z,8Z,11Z,14Z)-OH(20)); PC(DiMe(11,5)/20:4(6E,8Z,11Z,13E)-2OH(5S,15S)); PC(DiMe(11,5)/20:4(6E,8Z,11Z,14Z)+=O(5)); PC(DiMe(11,5)/20:4(6E,8Z,11Z,14Z)-OH(5S)); PC(DiMe(11,5)/20:4(6Z,8E,10E,14Z)-2OH(5S,12R)); PC(DiMe(11,5)/20:4(7E,9E,11Z,13E)-3OH(5S,6R,15S)); PC(DiMe(11,5)/20:4(8Z,11Z,14Z,17Z)-2OH(5S,6R)); PC(DiMe(11,5)/20:5(5Z,8Z,10E,14Z,17Z)-OH(12)); PC(DiMe(11,5)/20:5(5Z,8Z,11Z,14Z,16E)-OH(18)); PC(DiMe(11,5)/20:5(5Z,8Z,11Z,14Z,16E)-OH(18R)); PC(DiMe(11,5)/20:5(6E,8Z,11Z,14Z,17Z)-OH(5)); PC(DiMe(11,5)/20:5(7Z,9Z,11E,13E,17Z)-3OH(5,6,15)); PC(DiMe(11,5)/22:5(4Z,7Z,10Z,13Z,19Z)-O(16,17)); PC(DiMe(11,5)/22:6(4Z,7Z,10Z,12E,16Z,19Z)-OH(14)); PC(DiMe(11,5)/22:6(4Z,7Z,10Z,13E,15E,19Z)-OH(17)); PC(DiMe(11,5)/22:6(4Z,7Z,11E,13Z,15E,19Z)-2OH(10S,17)); PC(DiMe(11,5)/22:6(4Z,8Z,10Z,13Z,16Z,19Z)-OH(7)); PC(DiMe(11,5)/22:6(5Z,7Z,10Z,13Z,16Z,19Z)-OH(4)); PC(DiMe(11,5)/22:6(5Z,8E,10Z,13Z,15E,19Z)-2OH(7S, 17S)); PC(DiMe(11,5)/5-iso PGF2VI); PC(DiMe(11,5)/6 keto-PGF1alpha); PC(DiMe(11,5)/DiMe(11,3)); PC(DiMe(11,5)/DiMe(11,5)); PC(DiMe(11,5)/DiMe(13,5)); PC(DiMe(11,5)/DiMe(9,3)); PC(DiMe(11,5)/DiMe(9,5)); PC(DiMe(11,5)/LTE4); PC(DiMe(11,5)/MonoMe(11,3)); PC(DiMe(11,5)/MonoMe(11,5)); PC(DiMe(11,5)/MonoMe(13,5)); PC(DiMe(11,5)/MonoMe(9,5)); PC(DiMe(11,5)/PGD1); PC(DiMe(11,5)/PGD2); PC(DiMe(11,5)/PGE1); PC(DiMe(11,5)/PGE2); PC(DiMe(11,5)/PGF1alpha); PC(DiMe(11,5)/PGF2alpha); PC(DiMe(11,5)/PGJ2); PC(DiMe(11,5)/TXB2); PC(DiMe(13,5)/18:1(12Z)-2OH(9,10)); PC(DiMe(13,5)/18:1(12Z)-O(9S,10R)); PC(DiMe(13,5)/18:1(9Z)-O(12,13)); PC(DiMe(13,5)/18:2(10E,12Z)+=O(9)); PC(DiMe(13,5)/18:2(9Z,11E)+=O(13)); PC(DiMe(13,5)/18:3(10,12,15)-OH(9)); PC(DiMe(13,5)/18:3(9,11,15)-OH(13)); PC(DiMe(13,5)/20:3(5Z,11Z,14Z)-O(8,9)); PC(DiMe(13,5)/20:3(5Z,8Z,11Z)-O(14R,15S)); PC(DiMe(13,5)/20:3(5Z,8Z,14Z)-O(11S,12R)); PC(DiMe(13,5)/20:3(6,8,11)-OH(5)); PC(DiMe(13,5)/20:3(8Z,11Z,14Z)-2OH(5,6)); PC(DiMe(13,5)/20:3(8Z,11Z,14Z)-O(5,6)); PC(DiMe(13,5)/20:4(5E,8Z,12Z,14Z)-OH(11R)); PC(DiMe(13,5)/20:4(5Z,7E,11Z,14Z)-OH(9)); PC(DiMe(13,5)/20:4(5Z,8Z,10E,14Z)-OH(12S)); PC(DiMe(13,5)/20:4(5Z,8Z,11Z,13E)+=O(15)); PC(DiMe(13,5)/20:4(5Z,8Z,11Z,13E)-OH(15S)); PC(DiMe(13,5)/20:4(5Z,8Z,11Z,14Z)-OH(16R)); PC(DiMe(13,5)/20:4(5Z,8Z,11Z,14Z)-OH(17)); PC(DiMe(13,5)/20:4(5Z,8Z,11Z,14Z)-OH(18R)); PC(DiMe(13,5)/20:4(5Z,8Z,11Z,14Z)-OH(19S)); PC(DiMe(13,5)/20:4(5Z,8Z,11Z,14Z)-OH(20)); PC(DiMe(13,5)/20:4(6E,8Z,11Z,13E)-2OH(5S,15S)); PC(DiMe(13,5)/20:4(6E,8Z,11Z,14Z)+=O(5)); PC(DiMe(13,5)/20:4(6E,8Z,11Z,14Z)-OH(5S)); PC(DiMe(13,5)/20:4(6Z,8E,10E,14Z)-2OH(5S,12R)); PC(DiMe(13,5)/20:4(7E,9E,11Z,13E)-3OH(5S,6R,15S)); PC(DiMe(13,5)/20:4(8Z,11Z,14Z,17Z)-2OH(5S,6R)); PC(DiMe(13,5)/20:5(5Z,8Z,10E,14Z,17Z)-OH(12)); PC(DiMe(13,5)/20:5(5Z,8Z,11Z,14Z,16E)-OH(18)); PC(DiMe(13,5)/20:5(5Z,8Z,11Z,14Z,16E)-OH(18R)); PC(DiMe(13,5)/20:5(6E,8Z,11Z,14Z,17Z)-OH(5)); PC(DiMe(13,5)/20:5(7Z,9Z,11E,13E,17Z)-3OH(5,6,15)); PC(DiMe(13,5)/22:5(4Z,7Z,10Z,13Z,19Z)-O(16,17)); PC(DiMe(13,5)/22:6(4Z,7Z,10Z,12E,16Z,19Z)-OH(14)); PC(DiMe(13,5)/22:6(4Z,7Z,10Z,13E,15E,19Z)-OH(17)); PC(DiMe(13,5)/22:6(4Z,7Z,11E,13Z,15E,19Z)-2OH(10S,17)); PC(DiMe(13,5)/22:6(4Z,8Z,10Z,13Z,16Z,19Z)-OH(7)); PC(DiMe(13,5)/22:6(5Z,7Z,10Z,13Z,16Z,19Z)-OH(4)); PC(DiMe(13,5)/22:6(5Z,8E,10Z,13Z,15E,19Z)-2OH(7S, 17S)); PC(DiMe(13,5)/5-iso PGF2VI); PC(DiMe(13,5)/6 keto-PGF1alpha); PC(DiMe(13,5)/DiMe(11,3)); PC(DiMe(13,5)/DiMe(11,5)); PC(DiMe(13,5)/DiMe(13,5)); PC(DiMe(13,5)/DiMe(9,3)); PC(DiMe(13,5)/DiMe(9,5)); PC(DiMe(13,5)/LTE4); PC(DiMe(13,5)/MonoMe(11,3)); PC(DiMe(13,5)/MonoMe(11,5)); PC(DiMe(13,5)/MonoMe(13,5)); PC(DiMe(13,5)/MonoMe(9,5)); PC(DiMe(13,5)/PGD1); PC(DiMe(13,5)/PGD2); PC(DiMe(13,5)/PGE1); PC(DiMe(13,5)/PGE2); PC(DiMe(13,5)/PGF1alpha); PC(DiMe(13,5)/PGF2alpha); PC(DiMe(13,5)/PGJ2); PC(DiMe(13,5)/TXB2); PC(DiMe(9,3)/18:1(12Z)-2OH(9,10)); PC(DiMe(9,3)/18:1(12Z)-O(9S,10R)); PC(DiMe(9,3)/18:1(9Z)-O(12,13)); PC(DiMe(9,3)/18:2(10E,12Z)+=O(9)); PC(DiMe(9,3)/18:2(9Z,11E)+=O(13)); PC(DiMe(9,3)/18:3(10,12,15)-OH(9)); PC(DiMe(9,3)/18:3(9,11,15)-OH(13)); PC(DiMe(9,3)/20:3(5Z,11Z,14Z)-O(8,9)); PC(DiMe(9,3)/20:3(5Z,8Z,11Z)-O(14R,15S)); PC(DiMe(9,3)/20:3(5Z,8Z,14Z)-O(11S,12R)); PC(DiMe(9,3)/20:3(6,8,11)-OH(5)); PC(DiMe(9,3)/20:3(8Z,11Z,14Z)-2OH(5,6)); PC(DiMe(9,3)/20:3(8Z,11Z,14Z)-O(5,6)); PC(DiMe(9,3)/20:4(5E,8Z,12Z,14Z)-OH(11R)); PC(DiMe(9,3)/20:4(5Z,7E,11Z,14Z)-OH(9)); PC(DiMe(9,3)/20:4(5Z,8Z,10E,14Z)-OH(12S)); PC(DiMe(9,3)/20:4(5Z,8Z,11Z,13E)+=O(15)); PC(DiMe(9,3)/20:4(5Z,8Z,11Z,13E)-OH(15S)); PC(DiMe(9,3)/20:4(5Z,8Z,11Z,14Z)-OH(16R)); PC(DiMe(9,3)/20:4(5Z,8Z,11Z,14Z)-OH(17)); PC(DiMe(9,3)/20:4(5Z,8Z,11Z,14Z)-OH(18R)); PC(DiMe(9,3)/20:4(5Z,8Z,11Z,14Z)-OH(19S)); PC(DiMe(9,3)/20:4(5Z,8Z,11Z,14Z)-OH(20)); PC(DiMe(9,3)/20:4(6E,8Z,11Z,13E)-2OH(5S,15S)); PC(DiMe(9,3)/20:4(6E,8Z,11Z,14Z)+=O(5)); PC(DiMe(9,3)/20:4(6E,8Z,11Z,14Z)-OH(5S)); PC(DiMe(9,3)/20:4(6Z,8E,10E,14Z)-2OH(5S,12R)); PC(DiMe(9,3)/20:4(7E,9E,11Z,13E)-3OH(5S,6R,15S)); PC(DiMe(9,3)/20:4(8Z,11Z,14Z,17Z)-2OH(5S,6R)); PC(DiMe(9,3)/20:5(5Z,8Z,10E,14Z,17Z)-OH(12)); PC(DiMe(9,3)/20:5(5Z,8Z,11Z,14Z,16E)-OH(18)); PC(DiMe(9,3)/20:5(5Z,8Z,11Z,14Z,16E)-OH(18R)); PC(DiMe(9,3)/20:5(6E,8Z,11Z,14Z,17Z)-OH(5)); PC(DiMe(9,3)/20:5(7Z,9Z,11E,13E,17Z)-3OH(5,6,15)); PC(DiMe(9,3)/22:5(4Z,7Z,10Z,13Z,19Z)-O(16,17)); PC(DiMe(9,3)/22:6(4Z,7Z,10Z,12E,16Z,19Z)-OH(14)); PC(DiMe(9,3)/22:6(4Z,7Z,10Z,13E,15E,19Z)-OH(17)); PC(DiMe(9,3)/22:6(4Z,7Z,11E,13Z,15E,19Z)-2OH(10S,17)); PC(DiMe(9,3)/22:6(4Z,8Z,10Z,13Z,16Z,19Z)-OH(7)); PC(DiMe(9,3)/22:6(5Z,7Z,10Z,13Z,16Z,19Z)-OH(4)); PC(DiMe(9,3)/22:6(5Z,8E,10Z,13Z,15E,19Z)-2OH(7S, 17S)); PC(DiMe(9,3)/5-iso PGF2VI); PC(DiMe(9,3)/6 keto-PGF1alpha); PC(DiMe(9,3)/DiMe(11,3)); PC(DiMe(9,3)/DiMe(11,5)); PC(DiMe(9,3)/DiMe(13,5)); PC(DiMe(9,3)/DiMe(9,3)); PC(DiMe(9,3)/DiMe(9,5)); PC(DiMe(9,3)/LTE4); PC(DiMe(9,3)/MonoMe(11,3)); PC(DiMe(9,3)/MonoMe(11,5)); PC(DiMe(9,3)/MonoMe(13,5)); PC(DiMe(9,3)/MonoMe(9,5)); PC(DiMe(9,3)/PGD1); PC(DiMe(9,3)/PGD2); PC(DiMe(9,3)/PGE1); PC(DiMe(9,3)/PGE2); PC(DiMe(9,3)/PGF1alpha); PC(DiMe(9,3)/PGF2alpha); PC(DiMe(9,3)/PGJ2); PC(DiMe(9,3)/TXB2); PC(DiMe(9,5)/18:1(12Z)-2OH(9,10)); PC(DiMe(9,5)/18:1(12Z)-O(9S,10R)); PC(DiMe(9,5)/18:1(9Z)-O(12,13)); PC(DiMe(9,5)/18:2(10E,12Z)+=O(9)); PC(DiMe(9,5)/18:2(9Z,11E)+=O(13)); PC(DiMe(9,5)/18:3(10,12,15)-OH(9)); PC(DiMe(9,5)/18:3(9,11,15)-OH(13)); PC(DiMe(9,5)/20:3(5Z,11Z,14Z)-O(8,9)); PC(DiMe(9,5)/20:3(5Z,8Z,11Z)-O(14R,15S)); PC(DiMe(9,5)/20:3(5Z,8Z,14Z)-O(11S,12R)); PC(DiMe(9,5)/20:3(6,8,11)-OH(5)); PC(DiMe(9,5)/20:3(8Z,11Z,14Z)-2OH(5,6)); PC(DiMe(9,5)/20:3(8Z,11Z,14Z)-O(5,6)); PC(DiMe(9,5)/20:4(5E,8Z,12Z,14Z)-OH(11R)); PC(DiMe(9,5)/20:4(5Z,7E,11Z,14Z)-OH(9)); PC(DiMe(9,5)/20:4(5Z,8Z,10E,14Z)-OH(12S)); PC(DiMe(9,5)/20:4(5Z,8Z,11Z,13E)+=O(15)); PC(DiMe(9,5)/20:4(5Z,8Z,11Z,13E)-OH(15S)); PC(DiMe(9,5)/20:4(5Z,8Z,11Z,14Z)-OH(16R)); PC(DiMe(9,5)/20:4(5Z,8Z,11Z,14Z)-OH(17)); PC(DiMe(9,5)/20:4(5Z,8Z,11Z,14Z)-OH(18R)); PC(DiMe(9,5)/20:4(5Z,8Z,11Z,14Z)-OH(19S)); PC(DiMe(9,5)/20:4(5Z,8Z,11Z,14Z)-OH(20)); PC(DiMe(9,5)/20:4(6E,8Z,11Z,13E)-2OH(5S,15S)); PC(DiMe(9,5)/20:4(6E,8Z,11Z,14Z)+=O(5)); PC(DiMe(9,5)/20:4(6E,8Z,11Z,14Z)-OH(5S)); PC(DiMe(9,5)/20:4(6Z,8E,10E,14Z)-2OH(5S,12R)); PC(DiMe(9,5)/20:4(7E,9E,11Z,13E)-3OH(5S,6R,15S)); PC(DiMe(9,5)/20:4(8Z,11Z,14Z,17Z)-2OH(5S,6R)); PC(DiMe(9,5)/20:5(5Z,8Z,10E,14Z,17Z)-OH(12)); PC(DiMe(9,5)/20:5(5Z,8Z,11Z,14Z,16E)-OH(18)); PC(DiMe(9,5)/20:5(5Z,8Z,11Z,14Z,16E)-OH(18R)); PC(DiMe(9,5)/20:5(6E,8Z,11Z,14Z,17Z)-OH(5)); PC(DiMe(9,5)/20:5(7Z,9Z,11E,13E,17Z)-3OH(5,6,15)); PC(DiMe(9,5)/22:5(4Z,7Z,10Z,13Z,19Z)-O(16,17)); PC(DiMe(9,5)/22:6(4Z,7Z,10Z,12E,16Z,19Z)-OH(14)); PC(DiMe(9,5)/22:6(4Z,7Z,10Z,13E,15E,19Z)-OH(17)); PC(DiMe(9,5)/22:6(4Z,7Z,11E,13Z,15E,19Z)-2OH(10S,17)); PC(DiMe(9,5)/22:6(4Z,8Z,10Z,13Z,16Z,19Z)-OH(7)); PC(DiMe(9,5)/22:6(5Z,7Z,10Z,13Z,16Z,19Z)-OH(4)); PC(DiMe(9,5)/22:6(5Z,8E,10Z,13Z,15E,19Z)-2OH(7S, 17S)); PC(DiMe(9,5)/5-iso PGF2VI); PC(DiMe(9,5)/6 keto-PGF1alpha); PC(DiMe(9,5)/DiMe(11,3)); PC(DiMe(9,5)/DiMe(11,5)); PC(DiMe(9,5)/DiMe(13,5)); PC(DiMe(9,5)/DiMe(9,3)); PC(DiMe(9,5)/DiMe(9,5)); PC(DiMe(9,5)/LTE4); PC(DiMe(9,5)/MonoMe(11,3)); PC(DiMe(9,5)/MonoMe(11,5)); PC(DiMe(9,5)/MonoMe(13,5)); PC(DiMe(9,5)/MonoMe(9,5)); PC(DiMe(9,5)/PGD1); PC(DiMe(9,5)/PGD2); PC(DiMe(9,5)/PGE1); PC(DiMe(9,5)/PGE2); PC(DiMe(9,5)/PGF1alpha); PC(DiMe(9,5)/PGF2alpha); PC(DiMe(9,5)/PGJ2); PC(DiMe(9,5)/TXB2); PC(LTE4/14:0); PC(LTE4/14:1(9Z)); PC(LTE4/15:0); PC(LTE4/16:0); PC(LTE4/16:1(9Z)); PC(LTE4/17:0); PC(LTE4/18:0); PC(LTE4/18:1(11Z)); PC(LTE4/18:1(9Z)); PC(LTE4/18:2(9Z,12Z)); PC(LTE4/18:3(6Z,9Z,12Z)); PC(LTE4/18:3(9Z,12Z,15Z)); PC(LTE4/18:4(6Z,9Z,12Z,15Z)); PC(LTE4/20:0); PC(LTE4/20:1(11Z)); PC(LTE4/20:2(11Z,14Z)); PC(LTE4/20:3(5Z,8Z,11Z)); PC(LTE4/20:3(8Z,11Z,14Z)); PC(LTE4/20:4(5Z,8Z,11Z,14Z)); PC(LTE4/20:4(8Z,11Z,14Z,17Z)); PC(LTE4/20:5(5Z,8Z,11Z,14Z,17Z)); PC(LTE4/22:0); PC(LTE4/22:1(13Z)); PC(LTE4/22:2(13Z,16Z)); PC(LTE4/22:3(10Z,13Z,16Z)); PC(LTE4/22:4(7Z,10Z,13Z,16Z)); PC(LTE4/22:5(4Z,7Z,10Z,13Z,16Z)); PC(LTE4/22:5(7Z,10Z,13Z,16Z,19Z)); PC(LTE4/22:6(4Z,7Z,10Z,13Z,16Z,19Z)); PC(LTE4/24:0); PC(LTE4/24:1(15Z)); PC(LTE4/2:0); PC(LTE4/DiMe(11,3)); PC(LTE4/DiMe(11,5)); PC(LTE4/DiMe(13,5)); PC(LTE4/DiMe(9,3)); PC(LTE4/DiMe(9,5)); PC(LTE4/P-16:0); PC(LTE4/P-18:0); PC(LTE4/P-18:1(11Z)); PC(LTE4/P-18:1(9Z)); PC(MonoMe(11,3)/DiMe(11,3)); PC(MonoMe(11,3)/DiMe(11,5)); PC(MonoMe(11,3)/DiMe(13,5)); PC(MonoMe(11,3)/DiMe(9,3)); PC(MonoMe(11,3)/DiMe(9,5)); PC(MonoMe(11,3)/MonoMe(11,3)); PC(MonoMe(11,3)/MonoMe(11,5)); PC(MonoMe(11,3)/MonoMe(13,5)); PC(MonoMe(11,3)/MonoMe(9,5)); PC(MonoMe(11,5)/DiMe(11,3)); PC(MonoMe(11,5)/DiMe(11,5)); PC(MonoMe(11,5)/DiMe(13,5)); PC(MonoMe(11,5)/DiMe(9,3)); PC(MonoMe(11,5)/DiMe(9,5)); PC(MonoMe(11,5)/MonoMe(11,3)); PC(MonoMe(11,5)/MonoMe(11,5)); PC(MonoMe(11,5)/MonoMe(13,5)); PC(MonoMe(11,5)/MonoMe(9,5)); PC(MonoMe(13,5)/DiMe(11,3)); PC(MonoMe(13,5)/DiMe(11,5)); PC(MonoMe(13,5)/DiMe(13,5)); PC(MonoMe(13,5)/DiMe(9,3)); PC(MonoMe(13,5)/DiMe(9,5)); PC(MonoMe(13,5)/MonoMe(11,3)); PC(MonoMe(13,5)/MonoMe(11,5)); PC(MonoMe(13,5)/MonoMe(13,5)); PC(MonoMe(13,5)/MonoMe(9,5)); PC(MonoMe(9,5)/DiMe(11,3)); PC(MonoMe(9,5)/DiMe(11,5)); PC(MonoMe(9,5)/DiMe(13,5)); PC(MonoMe(9,5)/DiMe(9,3)); PC(MonoMe(9,5)/DiMe(9,5)); PC(MonoMe(9,5)/MonoMe(11,3)); PC(MonoMe(9,5)/MonoMe(11,5)); PC(MonoMe(9,5)/MonoMe(13,5)); PC(MonoMe(9,5)/MonoMe(9,5)); PC(O-14:0/16:0); PC(O-14:0/16:1(9Z)); PC(O-16:0/14:1(9Z)); PC(O-16:0/16:1(9Z)); PC(O-16:0/18:0); PC(O-16:0/20:0); PC(O-16:0/20:3(8Z,11Z,14Z)); PC(O-16:0/20:4(8Z,11Z,14Z,17Z)); PC(O-16:0/20:5(5Z,8Z,11Z,14Z,17Z)); PC(O-16:0/22:0); PC(O-16:0/22:6(4Z,7Z,10Z,13Z,16Z,19Z)); PC(O-16:1(9Z)/14:1(9Z)); PC(O-16:1(9Z)/16:1(9Z)); PC(O-16:1(9Z)/18:0); PC(O-16:1(9Z)/18:2(9Z,12Z)); PC(O-16:1(9Z)/20:0); PC(O-16:1(9Z)/20:4(8Z,11Z,14Z,17Z)); PC(O-16:1(9Z)/22:0); PC(O-18:0/18:0); PC(O-18:0/18:2(9Z,12Z)); PC(O-18:0/20:0); PC(O-18:0/20:4(8Z,11Z,14Z,17Z)); PC(O-18:0/22:0); PC(O-18:0/22:6(4Z,7Z,10Z,13Z,16Z,19Z)); PC(O-18:0/24:0); PC(O-18:1(11Z)/16:0); PC(O-18:1(11Z)/18:2(9Z,12Z)); PC(O-18:1(9Z)/16:0); PC(O-18:1(9Z)/18:0); PC(O-18:1(9Z)/18:1(11Z)); PC(O-18:1(9Z)/18:2(9Z,12Z)); PC(O-18:1(9Z)/20:0); PC(O-18:1(9Z)/20:1(11Z)); PC(O-18:1(9Z)/20:4(8Z,11Z,14Z,17Z)); PC(O-18:1(9Z)/22:0); PC(O-18:1(9Z)/24:0); PC(O-18:2(9Z,12Z)/18:2(9Z,12Z)); PC(O-18:2(9Z,12Z)/20:0); PC(O-18:2(9Z,12Z)/22:0); PC(O-18:2(9Z,12Z)/24:0); PC(O-20:0/18:3(6Z,9Z,12Z)); PC(O-20:0/18:3(9Z,12Z,15Z)); PC(O-20:0/20:0); PC(O-20:0/20:4(8Z,11Z,14Z,17Z)); PC(O-20:0/22:0); PC(O-20:1(11Z)/20:4(8Z,11Z,14Z,17Z)); PC(O-22:0/18:3(6Z,9Z,12Z)); PC(O-22:0/18:3(9Z,12Z,15Z)); PC(O-22:0/20:1(11Z)); PC(O-22:0/20:4(8Z,11Z,14Z,17Z)); PC(O-22:0/22:3(10Z,13Z,16Z)); PC(O-22:0/22:6(4Z,7Z,10Z,13Z,16Z,19Z)); PC(O-22:1(13Z)/20:4(8Z,11Z,14Z,17Z)); PC(O-22:1(13Z)/22:2(13Z,16Z)); PC(O-22:1(13Z)/22:3(10Z,13Z,16Z)); PC(O-22:2(13Z,16Z)/20:2(11Z,14Z)); PC(O-22:2(13Z,16Z)/22:2(13Z,16Z)); PC(O-22:2(13Z,16Z)/22:3(10Z,13Z,16Z)); PC(O-22:3(10Z,13Z,16Z)/22:3(10Z,13Z,16Z))

Protein: Choline kinase alpha (gene CHKA, UniProt P35790, HMDBP00778, locus 11q13.2); also called CHETK-alpha, CK, EK, Ethanolamine kinase (part 15 of 16)